Organism: Mus musculus
Category: Metabolic

## Description
A triglyceride (TG, triacylglycerol, TAG, or triacylglyceride) is an ester derived from glycerol and three fatty acids. Triglycerides are the main constituents of body fat in humans and other animals, as well as vegetable fat. They are also present in the blood to enable the bidirectional transference of adipose fat and blood glucose from the liver, and are a major component of human skin oils (Wikipedia). De novo biosynthesis of triglycerides is also known as the phosphatidic acid pathway, and it is mainly associated with the liver and adipose tissue. All membrane-localized enzymes are coloured dark green in the image. First, dihydroxyacetone phosphate (or glycerone phosphate) from glycolysis is used by the cytosolic enzyme glycerol-3-phosphate dehydrogenase [NAD(+)] to synthesize sn-glycerol 3-phosphate. Second, the mitochondrial outer membrane enzyme glycerol-3-phosphate acyltransferase esterifies an acyl-group to the sn-1 position of sn-glycerol 3-phosphate to form 1-acyl-sn-glycerol 3-phosphate (lysophosphatidic acid or LPA). The next three steps are localized to the endoplasmic reticulum membrane. The enzyme 1-acyl-sn-glycerol-3-phosphate acyltransferase converts LPA into phosphatidic acid (1,2-diacyl-sn-glycerol 3-phosphate) by esterifying an acyl-group to the sn-2 position of the glycerol backbone. Next, magnesium-dependent phosphatidate phosphatase catalyzes the conversion of phosphatidic acid into diacylglycerol. Last, the enzyme diacylglycerol O-acyltransferase synthesizes triacylglycerol from diacylglycerol and a fatty acyl-CoA.

## Steps
1. NADH + Dihydroxyacetone phosphate + Hydrogen Ion => NAD + Glycerol 3-phosphate; enzyme: Glycerol-3-phosphate dehydrogenase [NAD(+)], cytoplasmic (Gpd1)
2. Isoeicosanoyl-CoA + Glycerol 3-phosphate => Coenzyme A + LPA(i-20:0/0:0); enzyme: Glycerol-3-phosphate acyltransferase 1, mitochondrial (Gpam)
3. Transport: LPA(i-20:0/0:0) [Mitochondrial Outer Membrane] => LPA(i-20:0/0:0) [Endoplasmic Reticulum Membrane]
4. LPA(i-20:0/0:0) + Pentadecanoyl-CoA => Coenzyme A + PA(i-20:0/15:0); enzyme: 1-acyl-sn-glycerol-3-phosphate acyltransferase beta (Agpat2)
5. Water + PA(i-20:0/15:0) => DG(i-20:0/15:0/0:0) + Phosphate; enzyme: Phosphatidate phosphatase LPIN1 (Lpin1)
6. Isotetracosanoyl-CoA + DG(i-20:0/15:0/0:0) => Coenzyme A + TG(i-20:0/15:0/i-24:0); enzyme: Diacylglycerol O-acyltransferase 1 (Dgat1)

## Linked pathways
Glycolysis via Dihydroxyacetone phosphate

## Proteins
Diacylglycerol O-acyltransferase 1 (Dgat1, Q9Z2A7); Glycerol-3-phosphate acyltransferase 1, mitochondrial (Gpam, Q61586); Phosphatidate phosphatase LPIN1 (Lpin1, Q91ZP3); 1-acyl-sn-glycerol-3-phosphate acyltransferase beta (Agpat2, Q8K3K7); Glycerol-3-phosphate dehydrogenase [NAD(+)], cytoplasmic (Gpd1, P13707)

## Metabolites
Coenzyme A; DG(i-20:0/15:0/0:0); Dihydroxyacetone phosphate; Glycerol 3-phosphate; Hydrogen Ion; Isoeicosanoyl-CoA; Isotetracosanoyl-CoA; LPA(i-20:0/0:0); NAD; NADH; PA(i-20:0/15:0); Pentadecanoyl-CoA; Phosphate; TG(i-20:0/15:0/i-24:0); Water

Pathway: De Novo Triacylglycerol Biosynthesis TG(i-20:0/15:0/i-24:0) (SMP0103778, PW104818)